Lactobacillus plantarum strain I08 (Tjmoutinho/Lactobacillus): Pentose phosphate pathway
Organism: Lactiplantibacillus plantarum
15 reactions and 20 genes.
The model file names no subsystems; reactions are grouped by the subsystem or pathway that their identifiers have in BiGG, VMH, KEGG or MetaCyc, so a group may be only a fragment of its pathway.

- NAD + beta-D-Glucose ⇌ NADH + H+ + Gluconolactone in the cytosol. beta-D-Glucose:NAD+ 1-oxoreductase (EC 1.1.1.118, 1.1.1.47), encoded by 1590_._340_._peg_._2036 or 1590_._340_._peg_._2036.
- NADP + beta-D-Glucose ⇌ NADPH + H+ + Gluconolactone in the cytosol. beta-D-Glucose:NADP+ 1-oxoreductase (EC 1.1.1.119, 1.1.1.47), encoded by 1590_._340_._peg_._2036 or 1590_._340_._peg_._2036.
- ATP + D-Ribose ⇌ ADP + H+ + ribose-5-phosphate in the cytosol. ATP:D-ribose 5-phosphotransferase (EC 2.7.1.15), encoded by 1590_._340_._peg_._203 or 1590_._340_._peg_._2630.
- ATP + ribose-5-phosphate ⇌ AMP + H+ + PRPP in the cytosol. ATP:D-ribose-5-phosphate diphosphotransferase (EC 2.7.6.1), encoded by 1590_._340_._peg_._1426 or 1590_._340_._peg_._2208.
- Glyceraldehyde3-phosphate + Sedoheptulose7-phosphate ⇌ ribose-5-phosphate + D-Xylulose5-phosphate in the cytosol. Sedoheptulose-7-phosphate:D-glyceraldehyde-3-phosphate glycolaldehyde transferase (EC 2.2.1.1), encoded by 1590_._340_._peg_._122 or 1590_._340_._peg_._1602.
- Ribose 1-phosphate ⇌ ribose-5-phosphate in the cytosol. D-Ribose 1,5-phosphomutase (EC 5.4.2.2, 5.4.2.7), encoded by 1590_._340_._peg_._254 or 1590_._340_._peg_._281.
- D-Ribulose5-phosphate ⇌ D-Xylulose5-phosphate in the cytosol. D-Ribulose-5-phosphate 3-epimerase (EC 5.1.3.1), encoded by 1590_._340_._peg_._628.
- Phosphate + D-Xylulose5-phosphate → H2O + Glyceraldehyde3-phosphate + Acetylphosphate in the cytosol. D-Xylulose 5-phosphate D-glyceraldehyde-3-phosphate-lyase (adding phosphate; acetyl-phosphate-forming) (EC 4.1.2.22, 4.1.2.9), encoded by 1590_._340_._peg_._134 or 1590_._340_._peg_._2311.
- Glyceraldehyde3-phosphate + Sedoheptulose7-phosphate ⇌ D-fructose-6-phosphate + D-Erythrose4-phosphate in the cytosol. sedoheptulose-7-phosphate:D-glyceraldehyde-3-phosphate glyceronetransferase (EC 2.2.1.2), encoded by 1590_._340_._peg_._123 or 1590_._340_._peg_._2266.
- ATP + 2-keto-3-deoxygluconate ⇌ ADP + H+ + 2-Keto-3-deoxy-6-phosphogluconate in the cytosol. ATP:2-dehydro-3-deoxy-D-gluconate 6-phosphotransferase (EC 2.7.1.178, 2.7.1.45), encoded by 1590_._340_._peg_._322.
- ADP + H+ + deoxyribose-5-phosphate ⇌ ATP + Thyminose in the cytosol. Deoxyribokinase (EC 2.7.1.15), encoded by 1590_._340_._peg_._203 or 1590_._340_._peg_._2630.
- ATP + GLCN ⇌ ADP + H+ + 6-Phospho-D-gluconate in the cytosol. ATP:D-Gluconate 6-phosphotransferase (EC 2.7.1.12), encoded by 1590_._340_._peg_._2840 or 1590_._340_._peg_._2840.
- NADP + 6-Phospho-D-gluconate → NADPH + CO2 + D-Ribulose5-phosphate in the cytosol. 6-Phospho-D-gluconate:NADP+ 2-oxidoreductase (decarboxylating) (EC 1.1.1.351, 1.1.1.44), encoded by 1590_._340_._peg_._2839 or 1590_._340_._peg_._555.
- NADP + beta-D-Glucose 6-phosphate ⇌ NADPH + H+ + 6-phospho-D-glucono-1-5-lactone in the cytosol. beta-D-Glucose-6-phosphate:NADP+ 1-oxoreductase (EC 1.1.1.49), encoded by 1590_._340_._peg_._2329.
- H2O + 6-phospho-D-glucono-1-5-lactone → H+ + 6-Phospho-D-gluconate in the cytosol. 6-Phospho-D-glucono-1,5-lactone lactonohydrolase (EC 3.1.1.31), encoded by 1590_._340_._peg_._1473.

Genes: 1590_._340_._peg_._2036, 1590_._340_._peg_._203, 1590_._340_._peg_._2630, 1590_._340_._peg_._322, 1590_._340_._peg_._628, 1590_._340_._peg_._1473, 1590_._340_._peg_._123, 1590_._340_._peg_._2266, 1590_._340_._peg_._1426, 1590_._340_._peg_._2208, 1590_._340_._peg_._2839, 1590_._340_._peg_._555, 1590_._340_._peg_._134, 1590_._340_._peg_._2311, 1590_._340_._peg_._122, 1590_._340_._peg_._1602, 1590_._340_._peg_._2840, 1590_._340_._peg_._2329, 1590_._340_._peg_._254, 1590_._340_._peg_._281